Pyrimidine synthesis in Escherichia coli 2534 86
Subsystem of AGORA2 Escherichia coli 2534 86, a genome-scale metabolic model of Escherichia coli 2534 86, version 2.01. It holds 23 reactions and 21 genes.

- 2 ATP + L-glutamine + H2O + Bicarbonate -> 2 ADP + Carbamoyl phosphate + L-glutamate + 2 H+ + phosphate in the cytosol. Carbamoyl-Phosphate Synthase (Glutamine-Hydrolysing) (EC 6.3.5.5), encoded by 754079.3.388_4.peg or 754079.3.389_1.peg.
- L-aspartate + Carbamoyl phosphate -> N-Carbamoyl-L-aspartate + H+ + phosphate in the cytosol. aspartate carbamoyltransferase (EC 2.1.3.2), encoded by 754079.3.211_5.peg.
- (S)-dihydroorotate + H2O <-> N-Carbamoyl-L-aspartate + H+ in the cytosol. Dihydroorotase (EC 3.5.2.3), encoded by 754079.3.1668_6.peg.
- ATP + L-glutamine + H2O + UTP -> ADP + CTP + L-glutamate + 2 H+ + phosphate in the cytosol. CTP Synthase (Glutamine) (EC 6.3.4.2), encoded by 754079.3.3828_19.peg.
- (S)-dihydroorotate + Ubiquinone-8 -> Orotate + Ubiquinol-8 in the cytosol. dihydoorotic acid dehydrogenase (quinone8) (EC 1.3.5.2), encoded by 754079.3.1405_12.peg.
- Orotate + 5-Phospho-alpha-D-ribose 1-diphosphate -> Orotidine 5-phosphate + Diphosphate in the cytosol. Orotidine-5-phosphate pyrophosphate phosphoribosyltransferase (EC 2.4.2.10), encoded by 754079.3.4786_13.peg.
- H+ + Orotidine 5-phosphate -> CO2 + UMP in the cytosol. Orotidine-5-Phosphate Decarboxylase (EC 4.1.1.23), encoded by 754079.3.2006_14.peg.
- (S)-dihydroorotate + Menaquinone 8 -> Menaquinol 8 + Orotate in the cytosol. dihydroorotic acid (menaquinone-8) (EC 1.3.5.2), encoded by 754079.3.1405_12.peg.
- ATP + Uridine -> ADP + H+ + UMP in the cytosol. Uridine Kinase (ATP:Uridine) (EC 2.7.1.213, 2.7.1.48), encoded by EC253486_RS11045 or WP_001345247.1 or (WP_000808376.1 or EC253486_RS07450).
- Cytidine + dCTP -> CMP + dCDP + H+ in the cytosol. cytidine kinase (dCTP:Cytidine) (EC 2.7.1.48), encoded by EC253486_RS11045 or (EC253486_RS07450 or WP_000808376.1).
- Cytidine + dUTP -> CMP + dUDP + H+ in the cytosol. cytidine kinase (dUTP:Cytidine) (EC 2.7.1.48), encoded by EC253486_RS11045 or (WP_000808376.1 or EC253486_RS07450).
- Cytidine + dATP -> CMP + dADP + H+ in the cytosol. cytidine kinase (dATP:Cytidine) (EC 2.7.1.48), encoded by EC253486_RS11045 or (EC253486_RS07450 or WP_000808376.1).
- Cytidine + dGTP -> CMP + dGDP + H+ in the cytosol. cytidine kinase (dGTP:Cytidine) (EC 2.7.1.48), encoded by EC253486_RS11045 or (WP_000808376.1 or EC253486_RS07450).
- Cytidine + dTTP -> CMP + dTDP + H+ in the cytosol. cytidine kinase (dTTP:Cytidine) (EC 2.7.1.48), encoded by EC253486_RS11045 or (WP_000808376.1 or EC253486_RS07450).
- GTP + Uridine -> GDP + H+ + UMP in the cytosol. uridine kinase (GTP:Uridine) (EC 2.7.1.48), encoded by EC253486_RS11045 or WP_001345247.1 or (EC253486_RS07450 or WP_000808376.1).
- ITP(3-) + Uridine -> H+ + IDP(3-) + UMP in the cytosol. uridine kinase (ITP:Uridine) (EC 2.7.1.48), encoded by EC253486_RS11045 or WP_001345247.1 or (WP_000808376.1 or EC253486_RS07450).
- Uridine + UTP -> H+ + UDP + UMP in the cytosol. uridine kinase (UTP:Uridine) (EC 2.7.1.48), encoded by EC253486_RS11045 or (EC253486_RS07450 or WP_000808376.1).
- dCTP + Uridine -> dCDP + H+ + UMP in the cytosol. uridine kinase (dCTP:Uridine) (EC 2.7.1.48), encoded by EC253486_RS11045 or (WP_000808376.1 or EC253486_RS07450).
- dUTP + Uridine -> dUDP + H+ + UMP in the cytosol. uridine kinase (dUTP:Uridine) (EC 2.7.1.48), encoded by EC253486_RS11045 or (EC253486_RS07450 or WP_000808376.1).
- dATP + Uridine -> dADP + H+ + UMP in the cytosol. uridine kinase (dATP:Uridine) (EC 2.7.1.48), encoded by EC253486_RS11045 or (WP_000808376.1 or EC253486_RS07450).
- dGTP + Uridine -> dGDP + H+ + UMP in the cytosol. uridine kinase (dGTP:Uridine) (EC 2.7.1.48), encoded by EC253486_RS11045 or (WP_000808376.1 or EC253486_RS07450).
- dTTP + Uridine -> dTDP + H+ + UMP in the cytosol. uridine kinase (dTTP:Uridine) (EC 2.7.1.48), encoded by EC253486_RS11045 or (EC253486_RS07450 or WP_000808376.1).
- alpha-D-Ribose 5-phosphate + uracil <-> H2O + Pseudouridine 5-phosphate in the cytosol. yUMP synthetase (EC 4.2.1.70), encoded by (EC253486_RS05525 and EC253486_RS09800) or (EC253486_RS08370 and (EC253486_RS16760 or WP_000846343.1) and EC253486_RS10515 and EC253486_RS16300 and EC253486_RS22405 and EC253486_RS15550).